B_adolescentis (behzadk/ParaGEM): Aromatic Compound degradation
Organism: an organism or community that the file does not name
4 reactions.
The model file names no subsystems; reactions are grouped by the subsystem or pathway that their identifiers have in BiGG, VMH, KEGG or MetaCyc, so a group may be only a fragment of its pathway.

1. Benzoylsuccinyl-CoA thiolase (BSCT)
   CoA + 4 H+ + O-Succinylbenzoyl-CoA ⇌ Succinyl-CoA + Benzoyl-CoA  (cytosol)

2. Succinyl:benzoate CoA transferase (SUCBZT1)
   4 H+ + Succinyl-CoA + Benzoate ⇌ Succinate + Benzoyl-CoA  (cytosol)

3. Succinyl:4-hydroxybenzoate CoA transferase (SUCBZT2)
   4-Hydroxybenzoate + Succinyl-CoA ⇌ Succinate + 4 hydroxybenoyl CoA  (cytosol)

4. 4-hydroxybenzoylCoA reducatse (4HBZR)
   6 H+ + 4 hydroxybenoyl CoA + Ferredoxin (reduced form 4:2) → H2O + Benzoyl-CoA + Ferredoxin (oxidized form 4:2)  (cytosol)